L-homoserine biosynthesis in an organism or community that the file does not name
Subsystem of output_orthofinder_from_LF82 (PaulineGHG/aucomana), a genome-scale metabolic model of an organism or community that the file does not name. It holds 3 reactions and 4 genes.

- NADP+ + L-aspartate 4-semialdehyde + phosphate <=> L-aspartyl-4-phosphate + NADPH + H+ in the cytosol. Aspartate-semialdehyde dehydrogenase, encoded by UTI89_C3942.
- L-aspartate + ATP => L-aspartyl-4-phosphate + ADP in the cytosol. bifunctional aspartokinase/homoserine dehydrogenase II, encoded by (UTI89_C4525) or (UTI89_C0002) or (UTI89_C4592).
- L-aspartate 4-semialdehyde + NAD(P)H + H+ => L-homoserine + NAD(P)+ in the cytosol. bifunctional aspartokinase/homoserine dehydrogenase II, encoded by (UTI89_C4525) or (UTI89_C0002).